# De Novo Triacylglycerol Biosynthesis TG(20:2(11Z,14Z)/18:2(9Z,12Z)/22:5(7Z,10Z,13Z,16Z,19Z)) (PW161933)

Organism: Bos taurus
Category: Metabolic
Propagated by homology from PW035516

## Reactions among these elements
1. Dihydroxyacetone phosphate + NADH => Glycerol 3-phosphate + NAD; enzyme: Glycerol-3-phosphate dehydrogenase [NAD(+)], cytoplasmic (GPD1)
2. Eicosadienoyl-CoA + Glycerol 3-phosphate => Coenzyme A + LysoPA(20:2(11Z,14Z)/0:0); enzyme: Glycerol-3-phosphate acyltransferase (GNPAT)
3. LysoPA(20:2(11Z,14Z)/0:0) + Linoleoyl-CoA => Coenzyme A + PA(20:2(11Z,14Z)/18:2(9Z,12Z)); enzyme: 1-Acyl-sn-glycerol-3-phosphate acyltransferase
4. PA(20:2(11Z,14Z)/18:2(9Z,12Z)) + Water => DG(20:2(11Z,14Z)/18:2(9Z,12Z)/0:0) + Phosphate; enzyme: Phosphatidate phosphatase
5. DG(20:2(11Z,14Z)/18:2(9Z,12Z)/0:0) + Clupanodonoyl-CoA => TG(20:2(11Z,14Z)/18:2(9Z,12Z)/22:5(7Z,10Z,13Z,16Z,19Z)) + Coenzyme A; enzyme: Diacylglycerol O-acyltransferase

## Proteins
Glycerol-3-phosphate dehydrogenase [NAD(+)], cytoplasmic (GPD1, Q5EA88)

## Metabolites
Clupanodonoyl-CoA; Coenzyme A; DG(20:2(11Z,14Z)/18:2(9Z,12Z)/0:0); Dihydroxyacetone phosphate; Eicosadienoyl-CoA; Glycerol 3-phosphate; Hydrogen Ion; Linoleoyl-CoA; LysoPA(20:2(11Z,14Z)/0:0); NAD; NADH; PA(20:2(11Z,14Z)/18:2(9Z,12Z)); Phosphate; TG(20:2(11Z,14Z)/18:2(9Z,12Z)/22:5(7Z,10Z,13Z,16Z,19Z)); Water

## Description
A triglyceride (TG, triacylglycerol, TAG, or triacylglyceride) is an ester derived from glycerol and three fatty acids. Triglycerides are the main constituents of body fat in humans and other animals, as well as vegetable fat. They are also present in the blood to enable the bidirectional transference of adipose fat and blood glucose from the liver, and are a major component of human skin oils. (Wikipedia) De novo biosynthesis of triglycerides is also known as the phosphatidic acid pathway, and it is mainly associated with the liver and adipose tissue. All membrane-localized enzymes are coloured dark green in the image. First, dihydroxyacetone phosphate (or glycerone phosphate) from glycolysis is used by the cytosolic enzyme glycerol-3-phosphate dehydrogenase [NAD(+)] to synthesize sn-glycerol 3-phosphate. Second, the mitochondrial outer membrane enzyme glycerol-3-phosphate acyltransferase esterifies an acyl-group to the sn-1 position of sn-glycerol 3-phosphate to form 1-acyl-sn-glycerol 3-phosphate (lysophosphatidic acid or LPA). The next three steps are localized to the endoplasmic reticulum membrane. The enzyme 1-acyl-sn-glycerol-3-phosphate acyltransferase converts LPA into phosphatidic acid (1,2-diacyl-sn-glycerol 3-phosphate) by esterifying an acyl-group to the sn-2 position of the glycerol backbone. Next, magnesium-dependent phosphatidate phosphatase catalyzes the conversion of phosphatidic acid into diacylglycerol. Last, the enzyme diacylglycerol O-acyltransferase synthesizes triacylglycerol from diacylglycerol and a fatty acyl-CoA.